# O-Antigen nucleotide sugar biosynthesis - Sphingopyxis sp. YF1
KEGG pathway spyf00541
Organism: Sphingopyxis sp. YF1 (Prokaryotes > Bacteria > Alphaproteobacteria > Sphingopyxis)
Projected from a reference pathway through KEGG orthologs, so not all of it need apply to this organism.
Class: Metabolism > Glycan biosynthesis and metabolism

UDP-QuiNAc biosynthesis, UDP-GlcNAc => UDP-QuiNAc (module M01009, complete in this genome)
(1) UDP-N-acetyl-alpha-D-glucosamine => UDP-2-acetamido-4-dehydro-2,6-dideoxyglucose. UDP-N-acetyl-alpha-D-glucosamine <=> UDP-2-acetamido-4-dehydro-2,6-dideoxyglucose + H2O (R10266, EC 4.2.1.135). Catalysed by UDP-N-acetylglucosamine 4,6-dehydratase: EAO27_08045.
(2) UDP-2-acetamido-4-dehydro-2,6-dideoxyglucose => UDP-2-acetamido-2,6-dideoxy-alpha-D-glucose. UDP-2-acetamido-4-dehydro-2,6-dideoxyglucose + NADPH + H+ <=> UDP-2-acetamido-2,6-dideoxy-alpha-D-glucose + NADP+ (R12556, EC 1.1.1.426). Catalysed by UDP-N-acetyl-alpha-D-quinovosamine dehydrogenase: EAO27_08125. Alternatively: UDP-2-acetamido-4-dehydro-2,6-dideoxyglucose + NADH + H+ <=> UDP-2-acetamido-2,6-dideoxy-alpha-D-glucose + NAD+ (R12760, EC 1.1.1.426). Catalysed by UDP-N-acetyl-alpha-D-quinovosamine dehydrogenase: EAO27_08125.

GDP-L-Fuc biosynthesis, GDP-Man => GDP-L-Fuc (module M01016, complete in this genome)
(1) GDP-mannose => GDP-4-dehydro-6-deoxy-D-mannose. GDP-mannose <=> GDP-4-dehydro-6-deoxy-D-mannose + H2O (R00888, EC 4.2.1.47). Catalysed by GDPmannose 4,6-dehydratase: gmd (EAO27_08195).
(2) GDP-4-dehydro-6-deoxy-D-mannose => GDP-L-fucose. GDP-L-fucose + NADP+ <=> GDP-4-dehydro-6-deoxy-D-mannose + NADPH + H+ (R05692, EC 1.1.1.271). Catalysed by GDP-L-fucose synthase: EAO27_08205.

UDP-ManNAcA biosynthesis, UDP-GlcNAc => UDP-ManNAcA (module M01014, complete in this genome)
(1) UDP-N-acetyl-alpha-D-glucosamine <=> UDP-N-acetyl-D-mannosamine (R00420, EC 5.1.3.14). Catalysed by UDP-N-acetylglucosamine 2-epimerase (non-hydrolysing): EAO27_08035.
(2) UDP-N-acetyl-D-mannosamine => UDP-N-acetyl-D-mannosaminouronate. UDP-N-acetyl-D-mannosamine + 2 NAD+ + H2O <=> UDP-N-acetyl-D-mannosaminouronate + 2 NADH + 2 H+ (R03317, EC 1.1.1.336). Catalysed by UDP-N-acetyl-D-mannosaminuronic acid dehydrogenase: EAO27_08030.

UDP-ManNAc3NAcA biosynthesis, UDP-GlcNAc => UDP-ManNAc3NAcA (module M01035, partly present)
(1) UDP-N-acetyl-alpha-D-glucosamine => UDP-N-acetyl-2-amino-2-deoxy-D-glucuronate. UDP-N-acetyl-alpha-D-glucosamine + 2 NAD+ + H2O <=> UDP-N-acetyl-2-amino-2-deoxy-D-glucuronate + 2 NADH + 2 H+ (R00421, EC 1.1.1.136). Catalysed by UDP-N-acetyl-D-glucosamine/UDP-N-acetyl-D-galactosamine dehydrogenase: EAO27_08185.
(2) UDP-N-acetyl-2-amino-2-deoxy-D-glucuronate => UDP-2-acetamido-2-deoxy-alpha-D-ribo-hex-3-uluronate. UDP-N-acetyl-2-amino-2-deoxy-D-glucuronate + NAD+ <=> UDP-2-acetamido-2-deoxy-alpha-D-ribo-hex-3-uluronate + NADH + H+ (R10140, EC 1.1.1.335). Catalysed by UDP-N-acetyl-2-amino-2-deoxyglucuronate dehydrogenase: EAO27_08115.
(3) UDP-2-acetamido-2-deoxy-alpha-D-ribo-hex-3-uluronate => UDP-2-acetamido-3-amino-2,3-dideoxy-alpha-D-glucuronate. UDP-2-acetamido-2-deoxy-alpha-D-ribo-hex-3-uluronate + L-Glutamate <=> UDP-2-acetamido-3-amino-2,3-dideoxy-alpha-D-glucuronate + 2-Oxoglutarate (R10141, EC 2.6.1.98). Catalysed by UDP-2-acetamido-2-deoxy-ribo-hexuluronate aminotransferase: EAO27_08105.
(4) UDP-2-acetamido-3-amino-2,3-dideoxy-alpha-D-glucuronate => UDP-2,3-diacetamido-2,3-dideoxy-alpha-D-glucuronate. Acetyl-CoA + UDP-2-acetamido-3-amino-2,3-dideoxy-alpha-D-glucuronate <=> CoA + UDP-2,3-diacetamido-2,3-dideoxy-alpha-D-glucuronate (R10100, EC 2.3.1.201). Catalysed by UDP-2-acetamido-3-amino-2,3-dideoxy-glucuronate N-acetyltransferase: EAO27_08110.
(5) UDP-2,3-diacetamido-2,3-dideoxy-alpha-D-glucuronate => UDP-2,3-diacetamido-2,3-dideoxy-alpha-D-mannuronate. Reaction R09600. No gene is listed for this step.

CDP-Abe biosynthesis, Glc-1P => CDP-Abe (module M01030, partly present)
(1) D-Glucose 1-phosphate <=> CDP-glucose. CTP + D-Glucose 1-phosphate <=> Diphosphate + CDP-glucose (R00956, EC 2.7.7.33). Catalysed by glucose-1-phosphate cytidylyltransferase: rfbF (EAO27_08215).
(2) CDP-glucose => CDP-4-dehydro-6-deoxy-D-glucose. CDP-glucose <=> CDP-4-dehydro-6-deoxy-D-glucose + H2O (R02426, EC 4.2.1.45). Catalysed by CDP-glucose 4,6-dehydratase: rfbG (EAO27_08220).
(3) CDP-4-dehydro-6-deoxy-D-glucose => CDP-4-dehydro-3,6-dideoxy-D-glucose. Reaction R03391 or R03392. No gene is listed for this step.
(4) CDP-4-dehydro-3,6-dideoxy-D-glucose => CDP-abequose. Reaction R08711. No gene is listed for this step.

Further reactions
- UDP-glucose => UDP-glucuronate. UDP-glucose + H2O + 2 NAD+ <=> UDP-glucuronate + 2 NADH + 2 H+ (R00286, EC 1.1.1.22). Catalysed by UDPglucose 6-dehydrogenase: EAO27_19815.
- dTDP-4-oxo-6-deoxy-D-glucose <=> dTDP-4-dehydro-beta-L-rhamnose (R06514, EC 5.1.3.13). Catalysed by dTDP-4-dehydrorhamnose 3,5-epimerase: EAO27_08225.
- UDP-N-acetyl-D-galactosamine => UDP-N-acetyl-D-galactosaminuronic acid. UDP-N-acetyl-D-galactosamine + 2 NAD+ + H2O <=> UDP-N-acetyl-D-galactosaminuronic acid + 2 NADH + 2 H+ (R06894, EC 1.1.1.-). Catalysed by UDP-N-acetyl-D-glucosamine/UDP-N-acetyl-D-galactosamine dehydrogenase: EAO27_08185.
- D-Mannose 1-phosphate <=> GDP-mannose. GTP + D-Mannose 1-phosphate <=> Diphosphate + GDP-mannose (R00885, EC 2.7.7.13). Catalysed by mannose-1-phosphate guanylyltransferase: EAO27_06745.
- D-Glucose 1-phosphate <=> UDP-glucose. UTP + D-Glucose 1-phosphate <=> Diphosphate + UDP-glucose (R00289, EC 2.7.7.9). Catalysed by UTP--glucose-1-phosphate uridylyltransferase: galU (EAO27_01845).
- N-Acetyl-alpha-D-glucosamine 1-phosphate => UDP-N-acetyl-alpha-D-glucosamine. UTP + N-Acetyl-alpha-D-glucosamine 1-phosphate <=> Diphosphate + UDP-N-acetyl-alpha-D-glucosamine (R00416, EC 2.7.7.23). Catalysed by bifunctional UDP-N-acetylglucosamine pyrophosphorylase / glucosamine-1-phosphate N-acetyltransferase: glmU (EAO27_07250).

Modules complete in this genome
- GDP-L-Fuc biosynthesis, GDP-Man => GDP-L-Fuc (M01016)
- UDP-QuiNAc biosynthesis, UDP-GlcNAc => UDP-QuiNAc (M01009)
- UDP-ManNAcA biosynthesis, UDP-GlcNAc => UDP-ManNAcA (M01014)
